A KEGG organism pathway
Organism: Marivivens sp. LCG002 (Prokaryotes > Bacteria > Alphaproteobacteria > Marivivens)
Genes are placed on KEGG's reference pathway by orthology. The organism may not use every step.

## Genes
  QQG91_01870: tRNA-Met [K14230]
  QQG91_05785: tRNA-Ile [K14230]
  QQG91_12565: tRNA-Met [K14230]
  QQG91_13110: tRNA-Met [K14230]
  QQG91_14730: tRNA-Met [K14230]
  dnaK (QQG91_13935): (GenBank) molecular chaperone DnaK [K04043]
  groL (QQG91_10480): (GenBank) chaperonin GroEL [K04077; EC 5.6.1.7]
  QQG91_10595: gamma-glutamylcyclotransferase [K07232; EC 4.3.2.7]

This pathway is Integrated stress response (ISR) signaling pathway - Marivivens sp. LCG002.
KEGG pathway malc04156
Class: Cellular Processes > Cell growth and death
